glycine biosynthesis II in Bifidobacterium moukalabense
Subsystem of 1333651.0 (lanl/friendlyNets), a genome-scale metabolic model of Bifidobacterium moukalabense. It holds 3 reactions.
The model file names no subsystems; reactions are grouped by the subsystem or pathway that their identifiers have in BiGG, VMH, KEGG or MetaCyc, so a group may be only a fragment of its pathway.

- DIHYDROLIPOYL-GCVH + NAD → PROTEIN-LIPOYLLYSINE + NADH + H+ in the cytosol. RXN-8629 (EC 1.8.1.4), no gene assigned.
- Glycine + H+ + PROTEIN-LIPOYLLYSINE → CO2 + AMINOMETHYLDIHYDROLIPOYL-GCVH in the cytosol. glycine:H-protein-lipoyllysine oxidoreductase (decarboxylating, acceptor-amino-methylating) (EC 1.4.4.2), no gene assigned.
- AMINOMETHYLDIHYDROLIPOYL-GCVH + Tetrahydrofolate → NH3 + 5-10-Methylenetetrahydrofolate + DIHYDROLIPOYL-GCVH in the cytosol. [protein]-8-S-aminomethyldihydrolipoyllysine:tetrahydrofolate aminomethyltransferase (ammonia-forming) (EC 2.1.2.10), no gene assigned.